beta-Alanine metabolism in Lacticaseibacillus paracasei
Subsystem of Lactobacillus paracasei strain IIA (Tjmoutinho/Lactobacillus), a genome-scale metabolic model of Lacticaseibacillus paracasei. It holds 3 reactions and 4 genes.
The model file names no subsystems; reactions are grouped by the subsystem or pathway that their identifiers have in BiGG, VMH, KEGG or MetaCyc, so a group may be only a fragment of its pathway.

- H2O + N-Acetyl-beta-alanine <=> Acetate + beta-Alanine in the cytosol. N-Acetyl-beta-alanine amidohydrolase (EC 3.5.1.21), encoded by 1597__SBML_DOToSBML_DOT__peg_._1634 or 1597__SBML_DOToSBML_DOT__peg_._3060.
- NADH + 2 H+ + beta-Alanine <=> H2O + NAD + 3-Aminopropanal in the cytosol. 3-aminopropanal:NAD+ oxidoreductase (EC 1.2.1.-, 1.2.1.19, 1.2.1.3), encoded by 1597__SBML_DOToSBML_DOT__peg_._2474.
- beta-Alanyl-CoA <=> NH3 + Acrylyl-CoA in the cytosol. beta-alanyl-CoA ammonia-lyase (acryloyl-CoA-forming) (EC 4.3.1.6), encoded by 1597__SBML_DOToSBML_DOT__peg_._2042.